Exchange and demand reactions in Niabella soli DSM 19437
Subsystem of KBase model GCF_000243115.2, a genome-scale metabolic model of Niabella soli DSM 19437. It holds 76 reactions.

Boundary reactions, extracellular space, leaves the system: CO2; Gly-Gln; Deoxyuridine; Succinate; gly-pro-L; Fumarate; Gly-Tyr; Guanosine; Deoxycytidine; Gly-Phe; GLCN; ala-L-asp-L; Thyminose; Gly-Cys; ala-L-glu-L; Gly-Leu; Nitrate; L-Aspartate; Hg2+; gly-glu-L; Cytidine; Deoxyadenosine; met-L-ala-L; 2-Oxoglutarate; Nicotinamide ribonucleotide; Glucuronate; Nitrite; Ubiquinone-8; Ala-His; Adenosine; L-Rhamnose; Deoxyinosine; Deoxyguanosine; Uridine; Gly-Met; Xylose; Thymidine; Cys-Gly; Urea; Ubiquinol-8; ala-L-Thr-L; L-Malate; D-Ribose; Ala-Gln; Cd2+; Inosine; L-alanylglycine; D-Galacturonate; chromate; Glycerol; L-Glutamate; Ala-Leu; PPi; gly-asp-L; Pb; gly-asn-L.

Boundary reactions, extracellular space, both ways: Fe2+; Co2+; Mg; Zn2+; Mn2+; Cl-; fe3; D-Glucose; NH3; Na+; Phosphate; Ca2+; K+; O2; H+; H2O; Cu2+; Sulfate.

Boundary reactions, cytosol, leaves the system: glycogen(n-1); Biomass.